ppunew (SystemsBioinformatics/pub-data): Propanoate metabolism
Organism: Pseudomonas putida KT2440
4 reactions and 4 genes.
The model file names no subsystems; reactions are grouped by the subsystem or pathway that their identifiers have in BiGG, VMH, KEGG or MetaCyc, so a group may be only a fragment of its pathway.

1. (2S,3R)-3-Hydroxybutane-1,2,3-tricarboxylate pyruvate-lyase (R00409)
   (2S,3R)-3-Hydroxybutane-1,2,3-tricarboxylate <-> Pyruvate + Succinate  (cytosol)
   Genes: PP2334

2. (2S,3R)-3-Hydroxybutane-1,2,3-tricarboxylate hydro-lyase (R04425)
   (2S,3R)-3-Hydroxybutane-1,2,3-tricarboxylate <-> H2O + (Z)-But-2-ene-1,2,3-tricarboxylate  (cytosol)
   Genes: PP2336

3. 2-Hydroxybutane-1,2,3-tricarboxylate hydro-lyase (R04424)
   2-Methylcitrate -> H2O + (Z)-But-2-ene-1,2,3-tricarboxylate  (cytosol)
   Genes: PP2338

4. Propanoyl-CoA + Orthophosphate >=< Propanoyl phosphate + CoA (R) (R00921)
   Propanoyl phosphate + CoA -> Propanoyl-CoA + Orthophosphate  (cytosol)
   Genes: PP0774